One subsystem of AGORA2 Escherichia coli KTE125, a genome-scale metabolic model of Escherichia coli KTE125, version 2.01: 5 reactions and 5 genes.

- D-arabino-6-Phospho-hex-3-ulose <=> D-Fructose 6-phosphate in the cytosol. 6-phospho-3-hexuloisomerase (EC 5.3.1.27), encoded by WIO_RS04220 or WP_001149573.1.
- alpha,beta-Dihydroxyethyl-ThDP + formaldehyde <=> glycerone + H+ + Thiamine diphosphate in the cytosol. alpha,beta-Dihydroxyethyl-TPP:formaldehyde glycolaldehydetransferase, encoded by WP_000006831.1.
- formaldehyde + D-xylulose 5-phosphate(2-) <=> glycerone + Glyceraldehyde 3-phosphate in the cytosol. D-Xylulose-5-phosphate:formaldehyde glycolaldehydetransferase, encoded by WP_000006831.1.
- hydroxymethylglutathione + NAD+ <=> S-formylglutathionate(1-) + H+ + NADH in the cytosol. formaldehyde dehydrogenase (EC 1.1.1, 1.1.1.284), encoded by WP_000842102.1 or WIO_RS23525.
- S-(hydroxymethyl)glutathione(1-) + NADP+ <=> S-formylglutathionate(1-) + H+ + NADPH in the cytosol. S-(hydroxymethyl)glutathione:NADP+ oxidoreductase (EC 1.1.1.284), encoded by WP_000842102.1 or WIO_RS23525.

Subsystem: Methane metabolism